Pathway: Teichoic acid biosynthesis - Enterococcus faecalis V583
KEGG pathway efa00552
Organism: Enterococcus faecalis V583 (Prokaryotes > Bacteria > Bacilli > Enterococcus)
The steps and any description are KEGG's general ones. This genome's genes are matched to them by orthology.
Class: Metabolism > Glycan biosynthesis and metabolism

Teichoic acids (TAs) are a class of cell surface glycopolymers found in the cell wall of Gram-positive bacteria. They are anionic polymers consisting of glycerol phosphate (GroP) or ribitol phosphate (RboP) repeat units linked by phosphodiester bonds. There are two types of teichoic acids: wall teichoic acid (WTA), which is attached to peptidoglycan by a disaccharide linkage unit, and lipoteichoic acid (LTA), which is attached to the plasma membrane by the Glc-DAG anchor. The repat units of both WTA and LTA may further be modified by glycosyl residues and/or D-alanine esters, generating structural variations.

Reactions:
  CDP-choline + (FucNAc4N)1 (GalNAc)2 (Glc)1 (Rib-ol)1 (P)1 (PP-Und)1 => (Cho)1 (FucNAc4N)1 (GalNAc)2 (Glc)1 (Rib-ol)1 (P)2 (PP-Und)1. CDP-choline + G13199 <=> CMP + G13200 (R12821, EC 2.7.8.-). Catalysed by lipopolysaccharide cholinephosphotransferase: EF2168.
  di-trans,poly-cis-Undecaprenyl diphosphate => di-trans,poly-cis-Undecaprenyl phosphate. di-trans,poly-cis-Undecaprenyl diphosphate + H2O <=> di-trans,poly-cis-Undecaprenyl phosphate + Orthophosphate (R05627, EC 3.6.1.27). Catalysed by undecaprenyl-diphosphatase: EF2439.
  D-Alanine + (DAG)1 (Glc)2 (GlcNAc)1 (Gro)2 (*)1 (P)2 => (Ala)1 (DAG)1 (Glc)2 (GlcNAc)1 (Gro)2 (*)1 (P)2. ATP + D-Alanine + G13185 <=> AMP + Diphosphate + G13186 (R12812, EC 6.1.1.13). Catalysed by D-alanine--poly(phosphoribitol) ligase subunit 1: EF2749; membrane protein involved in D-alanine export: dtlB (EF2748); D-alanine transfer protein: dltD (EF2746); D-alanine--poly(phosphoribitol) ligase subunit 2: dltC (EF2747).
  D-Alanine + (DAG)1 (Gal)2 (Glc)1 (Gro)2 (*)1 (P)2 => (Ala)1 (DAG)1 (Gal)2 (Glc)1 (Gro)2 (*)1 (P)2. ATP + D-Alanine + G13192 <=> AMP + Diphosphate + G13193 (R12904, EC 6.1.1.13). Catalysed by D-alanine--poly(phosphoribitol) ligase subunit 1: EF2749; membrane protein involved in D-alanine export: dtlB; D-alanine transfer protein: dltD; D-alanine--poly(phosphoribitol) ligase subunit 2: dltC.
  CDP-ribitol + (FucNAc4N)1 (Glc)1 (PP-Und)1 => (FucNAc4N)1 (Glc)1 (Rib-ol)1 (P)1 (PP-Und)1. CDP-ribitol + G13196 <=> CMP + G13197 (R12818). Catalysed by teichoic acid ribitol-phosphate transferase: EF2175.
  UDP-N-acetyl-D-glucosamine + di-trans,poly-cis-Undecaprenyl phosphate => N-Acetyl-alpha-D-glucosaminyl-diphospho-ditrans,octacis-undecaprenol. UDP-N-acetyl-D-glucosamine + di-trans,poly-cis-Undecaprenyl phosphate <=> N-Acetyl-alpha-D-glucosaminyl-diphospho-ditrans,octacis-undecaprenol + UMP (R12859, EC 2.7.8.33). Catalysed by UDP-GlcNAc:undecaprenyl-phosphate/decaprenyl-phosphate GlcNAc-1-phosphate transferase: EF2198.
  N-Acetyl-alpha-D-glucosaminyl-diphospho-ditrans,octacis-undecaprenol + UDP-N-acetyl-D-mannosamine => N-Acetyl-beta-D-mannosaminyl-(1->4)-N-acetyl-alpha-D-glucosaminyl-diphospho-ditrans,octacis-undecaprenol. UDP-N-acetyl-D-mannosamine + N-Acetyl-alpha-D-glucosaminyl-diphospho-ditrans,octacis-undecaprenol <=> N-Acetyl-beta-D-mannosaminyl-(1->4)-N-acetyl-alpha-D-glucosaminyl-diphospho-ditrans,octacis-undecaprenol + UDP (R06129, EC 2.4.1.187). Catalysed by N-acetylglucosaminyldiphosphoundecaprenol N-acetyl-beta-D-mannosaminyltransferase: EF1173.
  CDP-glycerol + 4-O-[(2R)-1-Glycerophospho]-N-acetyl-beta-D-mannosaminyl-(1->4)-N-acetyl-alpha-D-glucosaminyl-diphospho-ditrans,octacis-undecaprenol => PolyGroP-WTA. n CDP-glycerol + 4-O-[(2R)-1-Glycerophospho]-N-acetyl-beta-D-mannosaminyl-(1->4)-N-acetyl-alpha-D-glucosaminyl-diphospho-ditrans,octacis-undecaprenol <=> n CMP + PolyGroP-WTA (R12861, EC 2.7.8.12). Catalysed by CDP-glycerol glycerophosphotransferase: EF2493.
  D-Alanine + alpha-Glycosylated WTA => (Ala)1 (Glc)1 (GlcNAc)1 (Gro)2 (ManNAc)1 (*)1 (P)2 (PP-Und)1. ATP + D-Alanine + alpha-Glycosylated WTA <=> AMP + Diphosphate + G13180 (R12863, EC 6.1.1.13). Catalysed by D-alanine--poly(phosphoribitol) ligase subunit 1: EF2749; membrane protein involved in D-alanine export: dtlB; D-alanine transfer protein: dltD; D-alanine--poly(phosphoribitol) ligase subunit 2: dltC.
  D-Alanine + beta-Glycosylated WTA => (Ala)1 (Glc)1 (GlcNAc)1 (Gro)1 (ManNAc)1 (Rib-ol)2 (*)1 (P)3 (PP-Und)1. ATP + D-Alanine + beta-Glycosylated WTA <=> AMP + Diphosphate + G13171 (R12867, EC 6.1.1.13). Catalysed by D-alanine--poly(phosphoribitol) ligase subunit 1: EF2749; membrane protein involved in D-alanine export: dtlB; D-alanine transfer protein: dltD; D-alanine--poly(phosphoribitol) ligase subunit 2: dltC.
  D-Alanine + alpha-O-GlcNAcylated WTA => (Ala)1 (GlcNAc)2 (Gro)2 (ManNAc)1 (Rib-ol)1 (*)1 (P)3 (PP-Und)1. ATP + D-Alanine + alpha-O-GlcNAcylated WTA <=> AMP + Diphosphate + G13175 (R12871, EC 6.1.1.13). Catalysed by D-alanine--poly(phosphoribitol) ligase subunit 1: EF2749; membrane protein involved in D-alanine export: dtlB; D-alanine transfer protein: dltD; D-alanine--poly(phosphoribitol) ligase subunit 2: dltC.
  D-Alanine + beta-O-GlcNAcylated WTA => (Ala)1 (GlcNAc)2 (Gro)2 (ManNAc)1 (Rib-ol)1 (*)1 (P)3 (PP-Und)1. ATP + D-Alanine + beta-O-GlcNAcylated WTA <=> AMP + Diphosphate + G13177 (R12873, EC 6.1.1.13). Catalysed by D-alanine--poly(phosphoribitol) ligase subunit 1: EF2749; membrane protein involved in D-alanine export: dtlB; D-alanine transfer protein: dltD; D-alanine--poly(phosphoribitol) ligase subunit 2: dltC.
  D-Alanine + (GlcNAc)2 (Gro)2 (ManNAc)1 (Rib-ol)1 (*)1 (P)3 (PP-Und)1 => (Ala)1 (GlcNAc)2 (Gro)2 (ManNAc)1 (Rib-ol)1 (*)1 (P)3 (PP-Und)1. ATP + D-Alanine + G13178 <=> AMP + Diphosphate + G13179 (R12875, EC 6.1.1.13). Catalysed by D-alanine--poly(phosphoribitol) ligase subunit 1: EF2749; membrane protein involved in D-alanine export: dtlB; D-alanine transfer protein: dltD; D-alanine--poly(phosphoribitol) ligase subunit 2: dltC.
  Phosphatidylglycerol + Glc2-DAG => GroP-Glc2DAG. Phosphatidylglycerol + Glc2-DAG <=> 1,2-Diacyl-sn-glycerol + GroP-Glc2DAG (R12900, EC 2.7.8.20). Catalysed by lipoteichoic acid synthase: EF1264, EF1813.
  Phosphatidylglycerol + GroP-Glc2DAG => Polyglycerolphosphate lipoteichoic acid. n Phosphatidylglycerol + GroP-Glc2DAG <=> n 1,2-Diacyl-sn-glycerol + Polyglycerolphosphate lipoteichoic acid (R12901). Catalysed by lipoteichoic acid synthase: EF1264, EF1813.
  UDP-D-glucose + 1,2-Diacyl-sn-glycerol => alpha-Glc-DAG. UDP-D-glucose + 1,2-Diacyl-sn-glycerol <=> UDP + alpha-Glc-DAG (R12902, EC 2.4.1.337). Catalysed by 1,2-diacylglycerol 3-alpha-glucosyltransferase: EF2890.
  Phosphatidylglycerol + GroP-Gal-Glc-DAG => Polyglycerolphosphate lipoteichoic acid. n Phosphatidylglycerol + GroP-Gal-Glc-DAG <=> n 1,2-Diacyl-sn-glycerol + Polyglycerolphosphate lipoteichoic acid (R12813). Catalysed by lipoteichoic acid synthase: EF1264, EF1813.

Other genes on the map:
  EF0465: transcriptional regulator [K01005; EC 2.7.8.-]
  EF1212: transcriptional regulator [K01005; EC 2.7.8.-]
  psr (EF1569): transcriptional regulator, PSR protein [K01005; EC 2.7.8.-]
  EF2703: transcriptional regulator [K01005; EC 2.7.8.-]
